Reactions with no subsystem in Helicobacter pylori (strain B38) (part 3 of 3)
Subsystem of Path2Models BMID000000140862, a genome-scale metabolic model of Helicobacter pylori (strain B38). It holds 465 reactions and 251 genes.

321. MNXR63849_i, EC 2.7.7.43
   H(+) + diphosphate(3-) + CMP-N-acetyl-beta-neuraminate <=> CTP(3-) + N-acetylneuraminate  (intracellular)

322. MNXR62044_i, EC 2.5.1.56
   H2O + N-acetyl-alpha-D-mannosamine + phosphoenolpyruvate <=> phosphate + N-acetylneuraminate  (intracellular)
   Genes: MetaCyc_GJAG_177_MONOMER

323. MNXR14612_i, EC 2.7.7.48, 2.7.7.6
   diphosphate(3-) + RNA <=> RNA + ribonucleoside triphosphate  (intracellular)
   Genes: MetaCyc_GJAG_577_MONOMER or MetaCyc_GJAG_1151_MONOMER or MetaCyc_GJAG_1254_MONOMER

324. MNXR61660_i, EC 3.1.27.1, 3.1.27.5
   RNA + H2O <=> a 3' phosphooligonucleotide + nucleoside 3'-phosphate  (intracellular)
   Genes: MetaCyc_GJAG_1356_MONOMER or MetaCyc_GJAG_1381_MONOMER

325. Nucleoside-2',3'-cyclic-phosphate 3'-nucleotidohydrolase (MNXR56468_i), EC 3.1.4.16
   H2O + a nucleoside 2',3'-cyclic phosphate <=> H(+) + nucleoside 3'-phosphate  (intracellular)
   Genes: MetaCyc_GJAG_106_MONOMER
   KEGG R03423

326. MNXR17217_i, EC 2.7.7.56, 2.7.7.8
   RNA + ribonucleoside diphosphate <=> RNA + phosphate  (intracellular)
   Genes: MetaCyc_GJAG_1175_MONOMER

327. ATP:nucleoside-diphosphate phosphotransferase (MNXR8314_i), EC 2.7.4.6
   H(+) + ATP + ribonucleoside diphosphate <=> ribonucleoside triphosphate + ADP  (intracellular)
   Genes: MetaCyc_GJAG_196_MONOMER
   KEGG R00331

328. MNXR63945_i, EC 3.1.7.2
   H(+) + diphosphate(3-) + GTP <=> H(+) + guanosine 3'-diphosphate 5'-triphosphate + H2O  (intracellular)

329. MNXR21418_i, EC 2.7.7.80
   a carboxy-adenylated small subunit of molybdopterin synthase + diphosphate(3-) <=> a small subunit of molybdopterin synthase + ATP  (intracellular)

330. MNXR63502_i, EC 2.7.7.75
   H(+) + ATP + molybdopterin(3-) <=> diphosphate(3-) + adenylyl-molybdopterin  (intracellular)

331. adenylyl-molybdopterin:molybdate molybdate transferase (AMP-forming) (MNXR61222_i), EC 2.10.1.1
   H(+) + molybdic acid + adenylyl-molybdopterin <=> 3 H(+) + AMP + H2O + MoO2-molybdopterin cofactor  (intracellular)
   KEGG R09735

332. MNXR20176_i, EC 6.3.4.15
   a biotinylated [BCCP monomer] + diphosphate(3-) + AMP <=> a [biotin-carboxyl-carrier protein monomer] + ATP + biotin  (intracellular)
   Genes: MetaCyc_GJAG_1095_MONOMER

333. MNXR63936_i, EC 1.-.-.-
   thioredoxin + biotinate sulfoxide <=> thioredoxin disulfide + H2O + biotin  (intracellular)
   Genes: MetaCyc_GJAG_1000_MONOMER

334. MNXR64198_i
   thioredoxin <=> thioredoxin disulfide + 2 e(-)  (intracellular)

335. MNXR63596_i, EC 1.8.4.11
   thioredoxin + a protein-L-methionine-(S)-S-oxide <=> thioredoxin disulfide + H2O + L-methionine zwitterion  (intracellular)
   Genes: MetaCyc_GJAG_224_MONOMER

336. MNXR61744_i, EC 3.4.11.18
   H2O + a protein with N-terminal methionine <=> L-methionine zwitterion + a peptide  (intracellular)
   Genes: MetaCyc_GJAG_1260_MONOMER

337. MNXR61742_i, EC 3.4.11.15, 3.4.11.20, 3.4.11.21, 3.4.11.3, 3.4.11.6, 3.4.18.1, 3.4.21.-, 3.4.21.1, 3.4.21.10, 3.4.21.100, 3.4.21.102, 3.4.21.103, 3.4.21.106, 3.4.21.107, 3.4.21.108, 3.4.21.109, 3.4.21.112, 3.4.21.117, 3.4.21.118, 3.4.21.12, 3.4.21.19, 3.4.21.2, 3.4.21.20, 3.4.21.25, 3.4.21.26, 3.4.21.3, 3.4.21.34, 3.4.21.35, 3.4.21.36, 3.4.21.37, 3.4.21.39, 3.4.21.4, 3.4.21.48, 3.4.21.49, 3.4.21.50, 3.4.21.53, 3.4.21.57, 3.4.21.59, 3.4.21.61, 3.4.21.62, 3.4.21.63, 3.4.21.64, 3.4.21.65, 3.4.21.66, 3.4.21.67, 3.4.21.70, 3.4.21.71, 3.4.21.76, 3.4.21.78, 3.4.21.79, 3.4.21.80, 3.4.21.81, 3.4.21.82, 3.4.21.90, 3.4.21.91, 3.4.21.92, 3.4.21.93, 3.4.21.94, 3.4.21.96, 3.4.21.97, 3.4.21.99, 3.4.22.1, 3.4.22.10, 3.4.22.15, 3.4.22.16, 3.4.22.2, 3.4.22.25, 3.4.22.27, 3.4.22.3, 3.4.22.30, 3.4.22.31, 3.4.22.32, 3.4.22.33, 3.4.22.34, 3.4.22.35, 3.4.22.37, 3.4.22.38, 3.4.22.39, 3.4.22.41, 3.4.22.42, 3.4.22.43, 3.4.22.44, 3.4.22.46, 3.4.22.47, 3.4.22.48, 3.4.22.50, 3.4.22.51, 3.4.22.52, 3.4.22.6, 3.4.22.67, 3.4.22.7, 3.4.22.8, 3.4.23.1, 3.4.23.12, 3.4.23.16, 3.4.23.18, 3.4.23.19, 3.4.23.2, 3.4.23.20, 3.4.23.21, 3.4.23.22, 3.4.23.23, 3.4.23.24, 3.4.23.25, 3.4.23.26, 3.4.23.28, 3.4.23.29, 3.4.23.3, 3.4.23.30, 3.4.23.31, 3.4.23.32, 3.4.23.34, 3.4.23.40, 3.4.23.41, 3.4.23.42, 3.4.23.44, 3.4.23.47, 3.4.23.49, 3.4.23.5, 3.4.24.1, 3.4.24.11, 3.4.24.12, 3.4.24.15, 3.4.24.17, 3.4.24.18, 3.4.24.20, 3.4.24.21, 3.4.24.22, 3.4.24.23, 3.4.24.24, 3.4.24.25, 3.4.24.26, 3.4.24.27, 3.4.24.28, 3.4.24.29, 3.4.24.30, 3.4.24.31, 3.4.24.33, 3.4.24.34, 3.4.24.35, 3.4.24.36, 3.4.24.37, 3.4.24.38, 3.4.24.39, 3.4.24.40, 3.4.24.41, 3.4.24.42, 3.4.24.43, 3.4.24.44, 3.4.24.45, 3.4.24.46, 3.4.24.47, 3.4.24.48, 3.4.24.49, 3.4.24.50, 3.4.24.51, 3.4.24.52, 3.4.24.53, 3.4.24.54, 3.4.24.6, 3.4.24.60, 3.4.24.61, 3.4.24.62, 3.4.24.63, 3.4.24.65, 3.4.24.66, 3.4.24.67, 3.4.24.69, 3.4.24.72, 3.4.24.73, 3.4.24.74, 3.4.24.78, 3.4.24.81, 3.4.24.83, 3.4.24.85, 3.4.25.1, 5.3.4.1
   protein polypeptide chain <=> a peptide  (intracellular)
   Genes: MetaCyc_GJAG_1386_MONOMER or MetaCyc_GJAG_168_MONOMER or MetaCyc_GJAG_557_MONOMER or MetaCyc_GJAG_1349_MONOMER or MetaCyc_GJAG_1310_MONOMER

338. MNXR61739_i, EC 3.4.11.1, 3.4.11.14, 3.4.11.16, 3.4.11.9, 3.4.16.5, 3.4.17.1, 3.4.17.18, 3.4.17.19
   H2O + a peptide <=> an L-amino acid + a peptide  (intracellular)
   Genes: MetaCyc_GJAG_791_MONOMER

339. MNXR36926_i, EC 3.4.13.9
   L-proline + an L-amino acid <=> a dipeptide with proline at carboxy terminal + H2O  (intracellular)
   Genes: MetaCyc_GJAG_411_MONOMER

340. MNXR61958_i, EC 2.3.2.2
   5-L-glutamyl amino acid + a peptide <=> a (5-L-glutamyl)-L-peptide + an L-amino acid  (intracellular)
   Genes: MetaCyc_GJAG_1073_MONOMER

341. MNXR61786_i, EC 3.4.21.89
   H2O + a peptide with a leader sequence <=> a leader sequence + a peptide  (intracellular)
   Genes: MetaCyc_GJAG_785_MONOMER

342. MNXR61806_i, EC 3.4.24.32, 3.5.1.28
   H2O + peptidoglycan <=> N-acetylmuramate + a peptide  (intracellular)
   Genes: MetaCyc_GJAG_581_MONOMER

343. MNXR61807_i, EC 3.4.24.-, 3.4.24.55, 3.4.24.76, 3.4.24.77
   H2O + protein polypeptide chain <=> a peptide  (intracellular)
   Genes: MetaCyc_GJAG_168_MONOMER

344. MNXR61783_i, EC 3.4.21.83, 3.4.24.16, 3.4.24.70
   oligopeptide <=> a peptide  (intracellular)
   Genes: MetaCyc_GJAG_168_MONOMER

345. 2'-Deoxyribonucleoside diphosphate:oxidized-thioredoxin 2'-oxidoreductase (MNXR7457_i), EC 1.17.4.1
   thioredoxin + ribonucleoside diphosphate <=> thioredoxin disulfide + H2O + 2'-deoxyribonucleoside diphosphate  (intracellular)
   Genes: MetaCyc_GJAG_678_MONOMER or MetaCyc_GJAG_1043_MONOMER
   KEGG R04294

346. MNXR5047_i, EC 3.1.3.2
   H2O + thiamine(1+) monophosphate(2-) <=> thiamine(1+) + phosphate  (intracellular)
   Genes: MetaCyc_GJAG_1245_MONOMER

347. MNXR57101_i, EC 2.7.6.2
   H(+) + AMP + Thiamine diphosphate <=> ATP + thiamine(1+)  (intracellular)
   Genes: MetaCyc_GJAG_1252_MONOMER

348. MNXR62026_i, EC 2.1.2.9
   (6S)-5,6,7,8-tetrahydrofolate + N-formylmethionyl-tRNA(fMet) <=> 10-formyltetrahydrofolate(2-) + L-methionyl-tRNA(fMet)  (intracellular)
   Genes: MetaCyc_GJAG_1096_MONOMER

349. MNXR64187_i, EC 6.2.1.5
   ADP + phosphate + succinyl-CoA <=> CoA + succinate(2-) + ATP  (intracellular)

350. MNXR61630_i, EC 2.8.3.5
   3-oxo monocarboxylic acid + succinyl-CoA <=> 3-oxo-fatty acyl-CoA(4-) + succinate(2-)  (intracellular)
   Genes: MetaCyc_GJAG_668_MONOMER or MetaCyc_GJAG_669_MONOMER

351. MNXR64155_i, EC 2.8.3.5
   acetoacetate + succinyl-CoA <=> succinate(2-) + acetoacetyl-CoA  (intracellular)
   Genes: MetaCyc_GJAG_668_MONOMER or MetaCyc_GJAG_669_MONOMER

352. MNXR61623_i, EC 2.8.3.9
   acetoacetate + butanoyl-CoA <=> butyrate + acetoacetyl-CoA  (intracellular)

353. MNXR61851_i, EC 2.3.1.9
   CoA + acetoacetyl-CoA <=> 2 acetyl-CoA(4-)  (intracellular)

354. MNXR10776_i, EC 3.1.1.13, 3.1.1.2, 3.1.1.3
   H(+) + butyrate + 1,2-dibutyrin <=> tributyrin + H2O  (intracellular)
   Genes: MetaCyc_GJAG_674_MONOMER

355. MNXR52112_i, EC 1.3.5.4
   succinate(2-) + a menaquinone <=> a menaquinol + fumarate(2-)  (intracellular)

356. MNXR63934_i, EC 1.3.5.3
   protoporphyrinogen(2-) + 3 a menaquinone <=> 3 a menaquinol + Protoporphyrin  (intracellular)

357. MNXR52433_i, EC 1.7.2.3
   H2O + trimethylamine + a menaquinone <=> H(+) + a menaquinol + trimethylamine N-oxide  (intracellular)
   Genes: MetaCyc_GJAG_1000_MONOMER

358. MNXR61451_i, EC 1.12.5.1
   H2 + a menaquinone <=> a menaquinol  (intracellular)
   Genes: MetaCyc_GJAG_725_MONOMER or MetaCyc_GJAG_726_MONOMER or MetaCyc_GJAG_727_MONOMER

359. MNXR52452_i, EC 1.1.5.4
   a menaquinol + oxaloacetate <=> a menaquinone + (S)-malate  (intracellular)

360. MNXR37828_i, EC 1.14.13.-
   3 H(+) + NADP(+) + divinyl protochlorophyllide a <=> NADPH + 131-oxo-magnesium-protoporphyrin IX 13-monomethyl ester  (intracellular)

361. MNXR37827_i, EC 1.14.13.-
   3 H(+) + NADP(+) + 131-oxo-magnesium-protoporphyrin IX 13-monomethyl ester <=> NADPH + 131-hydroxy-magnesium-protoporphyrin IX 13-monomethyl ester  (intracellular)

362. MNXR52397_i, EC 1.14.13.-
   H2O + NADPH + magnesium-protoporphyrin IX 13-monomethyl ester <=> 3 H(+) + NADP(+) + 131-hydroxy-magnesium-protoporphyrin IX 13-monomethyl ester  (intracellular)

363. MNXR64196_i, EC 2.3.1.117
   H2O + (S)-2,3,4,5-tetrahydrodipicolinate(2-) + succinyl-CoA <=> CoA + L-2-succinylamino-6-oxoheptanedioate(3-)  (intracellular)
   Genes: MetaCyc_GJAG_732_MONOMER

364. hydrogen:ferredoxin oxidoreductase (MNXR56779_i), EC 1.12.7.2, 1.12.99.-
   2 H(+) + reduced ferredoxin <=> oxidized ferredoxin + H2  (intracellular)
   Genes: MetaCyc_GJAG_725_MONOMER or MetaCyc_GJAG_727_MONOMER
   KEGG R00019

365. MNXR61487_i, EC 2.1.1.63
   a DNA containing 6-O-methylguanine + peptidyl-cysteine <=> DNA (without 6-O-methylguanine) + a protein-S-methyl-L-cysteine  (intracellular)
   Genes: MetaCyc_GJAG_681_MONOMER

366. MNXR61980_i, EC 2.3.1.46
   CoA + O-succinyl-L-homoserinate(1-) <=> L-homoserine zwitterion + succinyl-CoA  (intracellular)

367. MNXR22800_i
   2 a biotinylated [BCCP monomer] <=> a biotinylated [BCCP dimer]  (intracellular)

368. MNXR22557_i
   pyruvate + hydroxylamine <=> H2O + pyruvate oxime  (intracellular)

369. citrate hydroxymutase (MNXR30608_i), EC 4.2.1.3
   isocitrate(3-) <=> citrate  (intracellular)
   Genes: HELPY_0585
   KEGG R01324

370. MNXR37985_i
   H2O + 4-deoxy-4-formamido-α-L-arabinopyranosyl ditrans,octacis-undecaprenyl phosphate <=> 4-amino-4-deoxy-alpha-L-arabinopyranosyl ditrans,octacis-undecaprenyl phosphate + formate  (intracellular)

371. MNXR63857_i, EC 2.4.2.43
   2 4-amino-4-deoxy-alpha-L-arabinopyranosyl ditrans,octacis-undecaprenyl phosphate + Kdo2-lipid A(6-) <=> (beta-L-Ara4N)2-(KDO)2-lipid A(2-) + 2 ditrans,octacis-undecaprenyl phosphate  (intracellular)

372. MNXR63867_i, EC 2.7.8.30
   UDP + 4-deoxy-4-formamido-α-L-arabinopyranosyl ditrans,octacis-undecaprenyl phosphate <=> UDP-4-deoxy-4-formamido-beta-L-arabinose + ditrans,octacis-undecaprenyl phosphate  (intracellular)

373. MNXR37391_i, EC 2.7.8.13
   ditrans,octacis-undecaprenyl phosphate + UDP-N-acetylmuramoyl-L-alanyl-γ-D-glutamyl-L-lysyl-D-alanine <=> N-acetylmuramoyl-L-alanyl-γ-D-glutamyl-L-lysyl- D-alanyl-diphosphoundecaprenol + UMP(2-)  (intracellular)
   Genes: MetaCyc_GJAG_844_MONOMER

374. MNXR62354_i, EC 2.4.1.227
   H(+) + N-acetylmuramoyl-L-alanyl-D-glutamyl-L-lysyl-D-alanine-diphosphoundecaprenyl-N-acetylglucosamine + UDP <=> N-acetylmuramoyl-L-alanyl-γ-D-glutamyl-L-lysyl- D-alanyl-diphosphoundecaprenol + UDP-N-acetyl-alpha-D-glucosamine(2-)  (intracellular)
   Genes: MetaCyc_GJAG_1110_MONOMER

375. MNXR62270_i, EC 2.4.1.227
   H(+) + N-acetylglucosamine--N-acetylmuramyl-(pentapeptide) pyrophosphoryl-decaprenol + UDP <=> N-acetylmuramoyl-pentapeptide-diphospho-decaprenol + UDP-N-acetyl-alpha-D-glucosamine(2-)  (intracellular)
   Genes: MetaCyc_GJAG_1110_MONOMER

376. MNXR62269_i, EC 2.7.8.-
   UDP-N-acetylmuramoyl-L-alanyl-D-glutamyl-6-carboxy-L-lysyl-D-alanyl-D-alanine + trans,octacis-decaprenyl phosphate <=> N-acetylmuramoyl-pentapeptide-diphospho-decaprenol + UMP(2-)  (intracellular)

377. MNXR36198_i, EC 2.7.8.13
   UDP-N-acetylmuramoyl-L-alanyl-gamma-D-glutamyl-L-lysyl-D-alanyl-D-alanine(3-) + ditrans,octacis-undecaprenyl phosphate <=> undecaprenyldiphosphonato-N-acetylmuramoyl-L-alanyl-D-gamma-glutamyl-L-lysyl-D-alanyl-D-alanine + UMP(2-)  (intracellular)
   Genes: MetaCyc_GJAG_844_MONOMER

378. RXN-14025
   UMP(2-) + H2O <=> uridine + phosphate  (intracellular)

379. MNXR6175_i, EC 3.2.2.3
   H2O + uridine <=> uracil + aldehydo-D-ribose  (intracellular)

380. MNXR20082_i, EC 3.2.2.7
   H2O + adenosine <=> adenine + aldehydo-D-ribose  (intracellular)

381. MNXR5507_i, EC 3.2.2.-
   H2O + cytidine <=> aldehydo-D-ribose + cytosine  (intracellular)

382. MNXR24255_i
   beta-D-ribose <=> aldehydo-D-ribose  (intracellular)

383. MNXR21667_i, EC 2.4.2.1
   5'-chloro-5'-deoxyadenosine + phosphate <=> 5-chloro-5-deoxyribose 1-phosphate + adenine  (intracellular)
   Genes: MetaCyc_GJAG_1483_MONOMER or MetaCyc_GJAG_1132_MONOMER

384. MNXR21687_i, EC 2.4.2.1
   5'-deoxy-5'-fluoroadenosine + phosphate <=> 5-fluoro-5-deoxy-D-ribose-1-phosphate + adenine  (intracellular)
   Genes: MetaCyc_GJAG_1483_MONOMER or MetaCyc_GJAG_1132_MONOMER

385. MNXR24137_i, EC 3.2.2.27
   uracil + an AP(apurinic or apyrimidinic) site created by glycosylic bond cleavage <=> a DNA with uracil  (intracellular)
   Genes: MetaCyc_GJAG_1307_MONOMER

386. GTP 7,8-8,9-dihydrolase (MNXR2834_i), EC 3.5.4.16
   H2O + GTP <=> H(+) + formate + 7,8-dihydroneopterin 3'-triphosphate(4-)  (intracellular)
   Genes: MetaCyc_GJAG_894_MONOMER
   KEGG R00424

387. Formyl-L-methionyl peptide amidohydrolase (MNXR7342_i), EC 3.5.1.88
   H2O + formyl-L-methionyl peptide <=> H(+) + formate + methionyl peptide  (intracellular)
   Genes: MetaCyc_GJAG_558_MONOMER
   KEGG R05635

388. MNXR19655_i, EC 3.1.22.4
   DNA combined with exogenous DNA to form a recombinational junction <=> resolution of recombinational junction formation of two intact strands  (intracellular)
   Genes: MetaCyc_GJAG_469_MONOMER or MetaCyc_GJAG_851_MONOMER

389. MNXR61838_i, EC 5.99.1.3
   ATP + double-stranded DNA <=> a negatively supercoiled DNA + ADP + phosphate  (intracellular)
   Genes: MetaCyc_GJAG_657_MONOMER or MetaCyc_GJAG_835_MONOMER

390. MNXR20040_i, EC 5.99.1.2
   a negatively supercoiled DNA <=> a relaxed DNA  (intracellular)
   Genes: MetaCyc_GJAG_119_MONOMER

391. MNXR24217_i, EC 3.2.1.-
   a peptidoglycan polymer <=> a peptidoglycan polymer with GlcNAc end + a peptidoglycan polymer with 1,6-anhydromuropeptide end  (intracellular)
   Genes: MetaCyc_GJAG_713_MONOMER or MetaCyc_GJAG_1554_MONOMER

392. MNXR63871_i
   ADP + single-stranded DNA + phosphate <=> a supercoiled duplex DNA + ATP  (intracellular)
   Genes: MetaCyc_GJAG_1335_MONOMER or MetaCyc_GJAG_1476_MONOMER

393. MNXR63669_i, EC 2.4.1.25
   limit dextrin <=> a limit dextrin with short branches  (intracellular)

394. MNXR19762_i, EC 3.2.1.33
   beta-D-glucose + a debranched limit dextrin <=> a limit dextrin with short branches + H2O  (intracellular)

395. MNXR63884_i, EC 3.2.1.33
   H2O + limit dextrin <=> alpha-maltotetraose + a debranched limit dextrin  (intracellular)

396. MNXR37839_i, EC 2.4.1.1
   alpha-D-glucose 1-phosphate(2-) <=> a debranched limit dextrin + phosphate  (intracellular)
   Genes: MetaCyc_GJAG_1321_MONOMER

397. MNXR39730_i, EC 2.4.1.25
   beta-D-glucose + alpha-maltotetraose <=> alpha-maltotriose + beta-maltose  (intracellular)

398. MNXR39720_i, EC 3.2.1.20
   H2O + alpha-maltotriose <=> beta-maltose + alpha-D-glucose  (intracellular)

399. MNXR63885_i, EC 2.4.1.1
   phosphate + alpha-D-glucose <=> alpha-D-glucose 1-phosphate(2-) + alpha-D-glucose  (intracellular)
   Genes: MetaCyc_GJAG_1321_MONOMER

400. 1,4-alpha-D-Glucan:orthophosphate alpha-D-glucosyltransferase (MNXR59286_i), EC 2.4.1.1
   linear maltodextrin + phosphate <=> linear maltodextrin + alpha-D-glucose 1-phosphate(2-)  (intracellular)
   Genes: MetaCyc_GJAG_1321_MONOMER
   KEGG R01821, R06050

401. MNXR37145_i, EC 2.4.1.1
   alpha-maltotetraose + alpha-D-glucose 1-phosphate(2-) <=> glycogen + phosphate  (intracellular)
   Genes: MetaCyc_GJAG_1321_MONOMER

402. MNXR61973_i, EC 2.4.1.1
   limit dextrin + alpha-D-glucose 1-phosphate(2-) <=> glycogen + phosphate  (intracellular)
   Genes: MetaCyc_GJAG_1321_MONOMER

403. MNXR39737_i, EC 2.4.1.1
   alpha-maltotriose + alpha-D-glucose 1-phosphate(2-) <=> alpha-maltotetraose + phosphate  (intracellular)
   Genes: MetaCyc_GJAG_1321_MONOMER

404. MNXR37560_i, EC 2.4.1.1
   a linear malto-oligosaccharide + phosphate <=> a linear malto-oligosaccharide + alpha-D-glucose 1-phosphate(2-)  (intracellular)
   Genes: MetaCyc_GJAG_1321_MONOMER

405. MNXR37629_i, EC 2.4.1.1
   a long-linear glucan + phosphate <=> a long-linear glucan + alpha-D-glucose 1-phosphate(2-)  (intracellular)
   Genes: MetaCyc_GJAG_1321_MONOMER

406. MNXR37313_i
   beta-D-glucose 1-phosphate(2-) <=> alpha-D-glucose 1-phosphate(2-)  (intracellular)

407. MNXR62348_i, EC 3.4.16.4
   a peptidoglycan dimer (meso-diaminopimelate containing) + 2 H2O <=> a peptidoglycan with D,D cross-links (meso-diaminopimelate containing) + 2 D-alanine zwitterion + Undecaprenyl diphosphate  (intracellular)

408. MNXR21182_i
   4 H2O + 2 a peptidoglycan dimer (mycobacteria) <=> H(+) + a peptidoglycan with D,D cross-links (mycobacteria) + 4 D-alanine zwitterion + ω, mono-trans,octa-cis-decaprenyl diphosphate  (intracellular)

409. MNXR21372_i, EC 2.4.1.-
   H(+) + ω, mono-trans,octa-cis-decaprenyl diphosphate + a peptidoglycan dimer (mycobacteria) <=> 2 N-acetylglucosamine--N-acetylmuramyl-(pentapeptide) pyrophosphoryl-decaprenol  (intracellular)

410. MNXR21181_i
   4 H2O + 2 a peptidoglycan dimer (mycobacteria) <=> H(+) + a peptidoglycan with L,D cross-links (mycobacteria) + 4 D-alanine zwitterion + ω, mono-trans,octa-cis-decaprenyl diphosphate  (intracellular)

411. MNXR61525_i, EC 2.4.1.129
   undecaprenyldiphosphonato-N-acetyl-(N-acetylglucosaminyl)muramoyl-L-alanyl-gamma-D-glutamyl-L-lysyl-D-alanyl-D-alanine + peptidoglycan <=> peptidoglycan + Undecaprenyl diphosphate  (intracellular)
   Genes: MetaCyc_GJAG_762_MONOMER or MetaCyc_GJAG_1539_MONOMER or MetaCyc_GJAG_1547_MONOMER

412. MNXR61699_i, EC 3.2.1.17
   H2O + peptidoglycan <=> N-acetyl-D-glucosamine + a peptidoglycan with cleaved N-acetyl-glucosamine  (intracellular)
   Genes: MetaCyc_GJAG_609_MONOMER

413. MNXR62355_i, EC 2.4.1.129
   H(+) + a peptidoglycan dimer (tetrapeptide) + Undecaprenyl diphosphate <=> 2 N-acetylmuramoyl-L-alanyl-D-isoglutaminyl-N-(β-D-asparaginyl)-L-lysyl-D-alanine-diphosphoundecaprenyl-N-acetylglucosamine  (intracellular)
   Genes: MetaCyc_GJAG_762_MONOMER or MetaCyc_GJAG_1539_MONOMER or MetaCyc_GJAG_1547_MONOMER

414. MNXR62347_i, EC 2.4.1.129
   H(+) + a peptidoglycan dimer (S. aureus) + Undecaprenyl diphosphate <=> 2 undecaprenyldiphospho-N-acetyl-(N-acetylglucosaminyl)muramoyl-L-alanyl-D-isoglutaminyl-(glycyl)5-L-lysyl-D-alanyl-D-alanine  (intracellular)
   Genes: MetaCyc_GJAG_762_MONOMER or MetaCyc_GJAG_1539_MONOMER or MetaCyc_GJAG_1547_MONOMER

415. MNXR63920_i, EC 2.4.1.129
   H(+) + a peptidoglycan dimer (meso-diaminopimelate containing) + Undecaprenyl diphosphate <=> 2 N-acetylmuramoyl-L-alanyl-D-glutamyl-meso-2,6-diaminopimelyl-D-alanyl-D-alanine-diphosphoundecaprenyl-N-acetylglucosamine  (intracellular)
   Genes: MetaCyc_GJAG_762_MONOMER or MetaCyc_GJAG_1539_MONOMER or MetaCyc_GJAG_1547_MONOMER

416. MNXR62357_i, EC 2.4.1.129
   H(+) + a peptidoglycan dimer (E. faeciums) + Undecaprenyl diphosphate <=> 2 N-acetylmuramoyl-L-alanyl-D-isoglutaminyl-N-(β-D-asparaginyl)-L-lysyl-D-alanyl-D-alanine-diphosphoundecaprenyl-N-acetylglucosamine  (intracellular)
   Genes: MetaCyc_GJAG_762_MONOMER or MetaCyc_GJAG_1539_MONOMER or MetaCyc_GJAG_1547_MONOMER

417. MNXR61645_i, EC 3.1.21.1
   double-stranded DNA <=> a 5' phosphodinucleotide + a 5'-phosphooligonucleotide  (intracellular)
   Genes: MetaCyc_GJAG_1352_MONOMER

418. MNXR63859_i, EC 3.1.11.5
   double-stranded DNA <=> a 5'-phosphooligonucleotide  (intracellular)
   Genes: MetaCyc_GJAG_1536_MONOMER

419. MNXR56429_i, EC 3.1.3.3
   H(+) + serine zwitterion + phosphate <=> H(+) + O-phosphonatooxyserine(2-) + H2O  (intracellular)
   Genes: MetaCyc_GJAG_706_MONOMER

420. MNXR62631_i, EC 3.1.1.3
   H2O + a dietary all-trans-retinyl ester <=> oleate + all-trans-retinol  (intracellular)
   Genes: MetaCyc_GJAG_674_MONOMER

421. MNXR61477_i, EC 3.8.1.10, 3.8.1.2
   H2O + an (S)-2-haloacid <=> (R)-2-hydroxyacid + halide  (intracellular)
   Genes: MetaCyc_GJAG_1166_MONOMER

422. MNXR62919_i, EC 3.1.3.27
   H2O + phosphatidylglycerophosphate (1-octadecenoyl(9Z), 2-palmitoyl) <=> phosphate + 1-18:1-2-16:0-phosphatidylglycerol  (intracellular)
   Genes: MetaCyc_GJAG_620_MONOMER

423. MNXR26369_i, EC 6.3.2.10
   H(+) + UDP-N-acetylmuramoyl-L-alanyl-gamma-D-glutamyl-L-lysyl-D-alanyl-D-alanine(3-) + ADP + phosphate <=> ATP + D-alanyl-D-alanine + UDP-N-acetylmuramoyl-L-alanyl-D-gamma-glutamyl-L-lysine(3-)  (intracellular)
   Genes: MetaCyc_GJAG_617_MONOMER

424. MNXR24228_i, EC 3.5.1.28
   GlcNAc-1,6-anhMurNAc-L-Ala-γ-D-Glu-DAP-D-Ala + H2O <=> N-acetyl-β-D-glucosamine(anhydrous)-N-acetylmuramate + L-alanyl-gamma-D-glutamyl-meso-diaminopimelate-D-alanine  (intracellular)
   Genes: MetaCyc_GJAG_581_MONOMER

425. MNXR55552_i, EC 2.7.6.5
   H(+) + guanosine 3',5'-bis(diphosphate) + AMP <=> ATP + GDP(2-)  (intracellular)
   Genes: MetaCyc_GJAG_578_MONOMER

426. MNXR63752_i, EC 2.4.1.-
   H(+) + an XLFG xylogulcan + GDP(2-) <=> GDP-beta-L-fucose(2-) + an XLLG xylogulcan  (intracellular)
   Genes: MetaCyc_GJAG_96_MONOMER

427. MNXR56643_i, EC 2.4.1.214
   H(+) + GDP-beta-L-fucose(2-) + N(4)-{N-acetyl-beta-D-glucosaminyl-(1->2)-alpha-D-mannosyl-(1->3)-[N-acetyl-beta-D-glucosaminyl-(1->2)-alpha-D-mannosyl-(1->6)]-beta-D-mannosyl-(1->4)-N-acetyl-beta-D-glucosaminyl-(1->4)-N-acetyl-beta-D-glucosaminyl}-L-asparagine <=> H(+) + GDP(2-) + N(4)-\{N-acetyl-beta-D-glucosaminyl-(1->2)-alpha-D-mannosyl-(1->3)-[N-acetyl-beta-D-glucosaminyl-(1->2)-alpha-D-mannosyl-(1->6)]-beta-D-mannosyl-(1->4)-N-acetyl-beta-D-glucosaminyl-(1->4)-[alpha-L-fucosyl-(1->3)]-N-acetyl-beta-D-glucosaminyl\}-L-asparagine zwitterion  (intracellular)
   Genes: MetaCyc_GJAG_707_MONOMER or MetaCyc_GJAG_1028_MONOMER

428. MNXR63988_i, EC 1.17.4.-
   H2O + dGDP + an oxidized NrdH glutaredoxin-like protein <=> GDP(2-) + a reduced NrdH glutaredoxin-like protein  (intracellular)

429. MNXR62119_i, EC 1.17.4.-
   CDP + an oxidized NrdH glutaredoxin-like protein <=> H2O + dCDP + a reduced NrdH glutaredoxin-like protein  (intracellular)

430. MNXR63986_i, EC 1.17.4.-
   UDP + a reduced NrdH glutaredoxin-like protein <=> H2O + dUDP + an oxidized NrdH glutaredoxin-like protein  (intracellular)

431. MNXR63987_i, EC 1.17.4.-
   H2O + dADP + an oxidized NrdH glutaredoxin-like protein <=> ADP + a reduced NrdH glutaredoxin-like protein  (intracellular)

432. ATP:protein phosphotransferase (MNXR59119_i), EC 2.7.1.13, 2.7.11.1, 2.7.11.10, 2.7.11.11, 2.7.11.12, 2.7.11.13, 2.7.11.17, 2.7.11.21, 2.7.11.22, 2.7.11.24, 2.7.11.25, 2.7.11.30, 2.7.11.8, 2.7.11.9, 2.7.12.1, 2.7.12.2
   ATP + protein polypeptide chain <=> a phosphoprotein + ADP  (intracellular)
   Genes: MetaCyc_GJAG_971_MONOMER
   KEGG R00162

433. MNXR64197_i, EC 3.1.2.2
   H2O + a 2,3,4-saturated fatty acyl CoA <=> H(+) + CoA + a 2,3,4-saturated fatty acid  (intracellular)
   Genes: MetaCyc_GJAG_859_MONOMER

434. MNXR20037_i, EC 5.3.3.14
   a cis-Δ3-decenoyl-[acp] <=> a trans-Δ2-decenoyl-[acp]  (intracellular)

435. MNXR1047_i, EC 1.11.1.6
   2 H2O + acetaldehyde <=> hydrogen peroxide + ethanol  (intracellular)
   Genes: MetaCyc_GJAG_462_MONOMER or MetaCyc_GJAG_471_MONOMER

436. MNXR22554_i, EC 3.5.3.1
   H(+) + urea + L-canaline <=> L-canavanine + H2O  (intracellular)
   Genes: MetaCyc_GJAG_1493_MONOMER

437. MNXR24194_i, EC 5.99.1.-
   a DNA segment <=> a DNA segment in reverse orientation  (intracellular)
   Genes: MetaCyc_GJAG_154_MONOMER or MetaCyc_GJAG_682_MONOMER

438. fluoroacetaldehyde:L-threonine aldehydetransferase (MNXR8202_i), EC 2.2.1.8
   4-fluoro-L-threonine zwitterion + acetaldehyde <=> L-threonine zwitterion + fluoroacetaldehyde  (intracellular)
   KEGG R07247

439. MNXR24138_i, EC 4.2.99.18
   a DNA containing a apyrimidinic site <=> a damaged DNA pyrimidine  (intracellular)
   Genes: MetaCyc_GJAG_143_MONOMER or MetaCyc_GJAG_757_MONOMER or MetaCyc_GJAG_776_MONOMER or MetaCyc_GJAG_1479_MONOMER

440. MNXR20028_i, EC 4.2.99.18
   a 3'-terminal unsaturated sugar + a 5'-phosphopolynucleotide <=> a DNA containing abasic site  (intracellular)
   Genes: MetaCyc_GJAG_143_MONOMER or MetaCyc_GJAG_757_MONOMER or MetaCyc_GJAG_776_MONOMER or MetaCyc_GJAG_1479_MONOMER

441. MNXR62226_i, EC 4.1.2.25
   glycolaldehyde + 2-amino-6-(hydroxymethyl)-7,8-dihydropteridin-4-ol <=> 7,8-dihydromonapterin  (intracellular)
   Genes: MetaCyc_GJAG_1464_MONOMER

442. D-glycero-beta-D-manno-heptose-7-phosphate aldose-ketose-isomerase (MNXR19002_i), EC 5.3.1.28
   sedoheptulose 7-phosphate(2-) <=> D-glycero-D-manno-heptose 7-phosphate  (intracellular)
   Genes: MetaCyc_GJAG_489_MONOMER
   KEGG R09768

443. MNXR58824_i, EC 2.7.1.167
   H(+) + D-glycero-beta-D-manno-heptose 1,7-bisphosphate + ADP <=> D-glycero-D-manno-heptose 7-phosphate + ATP  (intracellular)

444. MNXR62606_i, EC 3.1.1.29
   H2O + Asn-tRNA(Asn) <=> 2 H(+) + L-asparagine zwitterion + tRNA(Asn)  (intracellular)
   Genes: MetaCyc_GJAG_1451_MONOMER

445. MNXR61873_i, EC 3.1.1.29
   H2O + N-substituted aminoacyl-tRNA <=> an N-substituted amino acid + polynucleotide  (intracellular)
   Genes: MetaCyc_GJAG_1451_MONOMER

446. MNXR49336_i, EC 5.2.1.8
   peptidylproline (ω = 180) <=> peptidylproline (ω = 0)  (intracellular)
   Genes: MetaCyc_GJAG_174_MONOMER or MetaCyc_GJAG_950_MONOMER or MetaCyc_GJAG_1079_MONOMER or MetaCyc_GJAG_1393_MONOMER

447. D-arabinose-5-phosphate aldose-ketose-isomerase (MNXR300_i), EC 5.3.1.13
   D-arabinose 5-phosphate <=> D-ribulose 5-phosphate(2-)  (intracellular)
   Genes: MetaCyc_GJAG_1380_MONOMER
   KEGG R01530

448. MNXR63873_i, EC 2.7.7.-
   single-stranded DNA <=> a short RNA Segment  (intracellular)
   Genes: MetaCyc_GJAG_15_MONOMER

449. MNXR2316_i, EC 6.3.3.2
   (6R)-5,10-methenyltetrahydrofolate + ADP + phosphate <=> (6S)-5-formyltetrahydrofolate(2-) + ATP  (intracellular)

450. MNXR20792_i
   (S)-4,5-dihydroxypentane-2,3-dione <=> (2S,4S)-2-methyl-2,4-dihydroxydihydrofuran-3-one  (intracellular)

451. MNXR20794_i
   H2O + (2S,4S)-2-methyl-2,4-dihydroxydihydrofuran-3-one <=> (2S,4S)-2-methyl-2,3,3,4-tetrahydroxytetrahydrofuran  (intracellular)

452. MNXR62124_i
   (S)-4,5-dihydroxypentane-2,3-dione <=> (2R,4S)-2-methyl-2,4-dihydroxydihydrofuran-3-one  (intracellular)

453. MNXR62125_i
   H2O + (2R,4S)-2-methyl-2,4-dihydroxydihydrofuran-3-one <=> (2R,4S)-2-methyltetrahydrofuran-2,3,3,4-tetrol  (intracellular)

454. RXN-14026
   CMP + H2O <=> cytidine + phosphate  (intracellular)

455. MNXR24324_i, EC 3.1.13.1
   AMP + RNase II substrate with no poly-A tail <=> RNase II poly-A substrate mRNA  (intracellular)
   Genes: MetaCyc_GJAG_1356_MONOMER or MetaCyc_GJAG_1381_MONOMER or MetaCyc_GJAG_1209_MONOMER

456. RXN-14029
   a purine 2'-deoxyribonucleoside: + phosphate <=> purine nucleobase + 2-deoxy-alpha-D-ribose 1-phosphate(2-)  (intracellular)
   Genes: MetaCyc_GJAG_1483_MONOMER or MetaCyc_GJAG_1132_MONOMER

457. MNXR37237_i, EC 2.4.2.1
   purine ribonucleoside + phosphate <=> alpha-D-ribose 1-phosphate(2-) + purine nucleobase  (intracellular)
   Genes: MetaCyc_GJAG_1483_MONOMER or MetaCyc_GJAG_1132_MONOMER

458. MNXR37677_i, EC 2.4.2.1
   purine ribonucleoside + arsenate(2-) <=> ribose-1-arsenate + purine nucleobase  (intracellular)
   Genes: MetaCyc_GJAG_1483_MONOMER or MetaCyc_GJAG_1132_MONOMER

459. MNXR23659_i, EC 2.3.2.2
   hypoglycin A + glutathione <=> hypoglycin B + L-cysteinylglycine  (intracellular)
   Genes: MetaCyc_GJAG_1073_MONOMER

460. beta-Lactamhydrolase (MNXR37040_i), EC 3.5.2.6
   beta-lactam + H2O <=> a substituted β-amino acid  (intracellular)
   Genes: MetaCyc_GJAG_161_MONOMER or MetaCyc_GJAG_209_MONOMER or MetaCyc_GJAG_235_MONOMER or MetaCyc_GJAG_335_MONOMER or MetaCyc_GJAG_1072_MONOMER
   KEGG R03743

461. MNXR48354_i, EC 5.4.99.12
   a tRNA pseudouridine38-40 <=> a tRNA uridine38-40  (intracellular)
   Genes: MetaCyc_GJAG_892_MONOMER or MetaCyc_GJAG_1046_MONOMER

462. MNXR19579_i, EC 2.7.13.3
   H(+) + a protein N-phospho-L-histidine + ADP <=> ATP + a [protein]-L-histidine  (intracellular)
   Genes: MetaCyc_GJAG_1015_MONOMER

463. BIOMASS_REACTION
   glycine + L-tyrosine zwitterion + L-aspartate(1-) + L-lysinium(1+) + L-threonine zwitterion + L-isoleucine zwitterion + L-leucine zwitterion + L-valine zwitterion + L-argininium(1+) + L-asparagine zwitterion + glutamate(1-) + L-glutamine zwitterion + L-proline + L-histidine zwitterion + L-alanine zwitterion + L-serine + L-cysteine zwitterion + L-methionine zwitterion + L-phenylalanine + L-tryptophan zwitterion + AMP + GMP(3-) + CMP + UMP(2-) + dAMP + dGMP(2-) + dCMP(2-) + dTMP + glycogen + ATP => ADP + phosphate + biomass  (biomass)

464. MNXR20651_i, EC 2.7.4.1
   ATP + long chain polyphosphate <=> long chain polyphosphate + ADP  (intracellular)
   Genes: MetaCyc_GJAG_412_MONOMER or MetaCyc_GJAG_438_MONOMER

465. MNXR20341_i, EC 3.6.1.11
   H2O + long chain polyphosphate <=> long chain polyphosphate + phosphate  (intracellular)
   Genes: MetaCyc_GJAG_280_MONOMER